Fructose and mannose metabolism in Prevotella bivia DSM 20514
Subsystem of 868129.3 (emmamglass/bacterialvaginosis_interactions), a genome-scale metabolic model of Prevotella bivia DSM 20514. It holds 8 reactions and 14 genes.
The model file names no subsystems; reactions are grouped by the subsystem or pathway that their identifiers have in BiGG, VMH, KEGG or MetaCyc, so a group may be only a fragment of its pathway.
The model names genes by KEGG entries, such as pfus:ADJ77_08320. These are probably homologs, not this organism's own genes.

reaction | equation | compartment | EC | gene rule | PMID
rxn33633_c: Mannose-1-Phosphate Guanylyltransferase | D-Mannose1-phosphate + GTP => PPi + GDP-mannose | cytosol | 2.7.7.13 | pfus:ADJ77_08320 or pvo:PVOR_28829 or ful:C4N20_04100 or pmz:HMPREF0659_A6263 or pet:PEIBARAKI_6548 | -
rxn38114_c: GDP-D-mannose 4,6-dehydratase | GDP-mannose => GDP-4-dehydro-D-rhamnose + H2O | cytosol | 4.2.1.47 | pdn:HMPREF9137_1290 or hty:BN2458_PEG0800 | -
rxn32399_c: GDP-L-fucose synthase | NADPH + H+ + GDP-4-dehydro-D-rhamnose <=> GDP-L-fucose + NADP | cytosol | 1.1.1.271 | pmz:HMPREF0659_A6868 | -
rxn08113_c: D-Allose-6-Phosphate Aldose-Ketose-Isomerase | D-Allose 6-phosphate <=> Allulose 6-phosphate | cytosol | 5.3.1.- | pcay:FRD00_24375 or pdn:HMPREF9137_1889 | -
rxn38459_c: D-Fructose 1-phosphate D-glyceraldehyde-3-phosphate-lyase | D-fructose-1-phosphate <=> D-Glyceraldehyde + Glycerone-phosphate | cytosol | 4.1.2.13 | pfus:ADJ77_04515 | -
rxn32754_c: D-Mannose 6-phosphate 1,6-phosphomutase | D-Mannose1-phosphate <=> D-mannose-6-phosphate | cytosol | 5.4.2.8 | pmz:HMPREF0659_A5955 | -
rxn32684_c: D-mannose-6-phosphate aldose-ketose-isomerase | D-mannose-6-phosphate <=> 6-O-phosphonato-beta-D-fructofuranose | cytosol | 5.3.1.8 | pmz:HMPREF0659_A5426 | -
rxn15298_c: Diphosphate:Beta-D-Fructose-6-Phosphate 1-Phosphotransferase | PPi + 6-O-phosphonato-beta-D-fructofuranose <=> Phosphate + H+ + 1,6-di-O-phosphonato-beta-D-fructofuranose | cytosol | 2.7.1.90 | pmz:HMPREF0659_A6875 | -